One subsystem of 487.517 (emmamglass/PATHGENN), a genome-scale metabolic model of Neisseria meningitidis: 3 reactions and 2 genes.
The model file names no subsystems; reactions are grouped by the subsystem or pathway that their identifiers have in BiGG, VMH, KEGG or MetaCyc, so a group may be only a fragment of its pathway.
The model names genes by KEGG entries, such as nms:NMBM01240355_1028. These are probably homologs, not this organism's own genes.

- L-3-Cyanoalanine + L-Glutamate <-> gamma-Glutamyl-beta-cyanoalanine + H2O in the cytosol. (5-Glutamyl)-peptide:amino-acid 5-glutamyltransferase (EC 2.3.2.2), encoded by nms:NMBM01240355_1028.
- alpha-Aminopropiononitrile + 2 H2O + H+ <-> NH3 + D-Alanine in the cytosol. alpha-Aminopropiononitrile aminohydrolase (EC 3.5.5.1), encoded by pse:NH8B_1273.
- 4-Amino-4-cyanobutanoic acid + 2 H2O <-> D-Glutamate + NH3 in the cytosol. gamma-Amino-gamma-cyanobutanoate aminohydrolase (EC 3.5.5.1), encoded by pse:NH8B_1273.

Genes: nms:NMBM01240355_1028, pse:NH8B_1273

Subsystem: Cyanoamino acid metabolism